SRR22360830_bin.22 (ParkinsonLab/Chicken_microbiome): pyruvate fermentation to isobutanol (engineered)
Organism: an organism or community that the file does not name
17 reactions and 2 genes.
The model file names no subsystems; reactions are grouped by the subsystem or pathway that their identifiers have in BiGG, VMH, KEGG or MetaCyc, so a group may be only a fragment of its pathway.

1. Ethanol:NAD+ oxidoreductase, EC 1.1.1.1
   NAD + Ethanol <=> H+ + NADH + Acetaldehyde  (cytosol)
   Genes: k141_3613_2393_1254

2. Glycerol:NAD+ oxidoreductase, EC 1.1.1.1
   NAD + Glycerol <=> H+ + NADH + D-Glyceraldehyde  (cytosol)
   Genes: k141_3613_2393_1254

3. Retinol:NAD+ oxidoreductase, EC 1.1.1.1
   NAD + Retinol <=> H+ + NADH + Retinal  (cytosol)
   Genes: k141_3613_2393_1254

4. Propane-1,3-diol:NAD+ 1-oxidoreductase, EC 1.1.1.202
   H+ + NADH + Propanal <=> NAD + Optal  (cytosol)
   Genes: k141_3613_2396_1254

5. Phenylethylalcohol:NAD+ oxidoreductase, EC 1.1.1.1
   NAD + 2-phenylethanol <=> H+ + NADH + alpha-Tolualdehyde  (cytosol)
   Genes: k141_3613_2393_1254

6. 4-Hydroxyphenylethanol:NAD+ oxidoreductase, EC 1.1.1.1
   NAD + Tyrosol <=> H+ + NADH + 4-Hydroxyphenylacetaldehyde  (cytosol)
   Genes: k141_3613_2393_1254

7. rxn03282, EC 1.1.1.1
   NAD + 5beta-Cholestane-3alpha,7alpha,26-triol <=> H+ + NADH + 3alpha,7alpha-Dihydroxy-5beta-cholestan-26-al  (cytosol)
   Genes: k141_3613_2393_1254

8. 3,4-Dihydroxyphenylethyleneglycol:NAD+ oxidoreductase, EC 1.1.1.1
   NAD + 3,4-Dihydroxyphenylethyleneglycol <=> H+ + NADH + 3,4-Dihydroxymandelaldehyde  (cytosol)
   Genes: k141_3613_2393_1254

9. 3-Methylbutanol:NAD(P) oxidoreductase, EC 1.1.1.1
   NAD + Isoamyl alcohol <=> H+ + NADH + 3-Methylbutanal  (cytosol)
   Genes: k141_3613_2393_1254

10. 1-hydroxymethylnaphthalene:NAD+ oxidoreductase, EC 1.1.1.1
   NAD + 1-Naphthalenemethanol <=> H+ + NADH + 1-Naphthaldehyde  (cytosol)
   Genes: k141_3613_2393_1254

11. (2-naphthyl)methanol:NAD+ oxidoreductase, EC 1.1.1.1
   NAD + (2-Naphthyl)methanol <=> H+ + NADH + 2-Naphthaldehyde  (cytosol)
   Genes: k141_3613_2393_1254

12. Trichloroethanol:NAD+ oxidoreductase, EC 1.1.1.1
   H+ + NADH + Chloral hydrate => H2O + NAD + Trichloroethanol  (cytosol)
   Genes: k141_3613_2393_1254

13. alcophosphamide:NAD+ oxidoreductase, EC 1.1.1.1
   H+ + NADH + Aldophosphamide <=> NAD + Alcophosphamide  (cytosol)
   Genes: k141_3613_2393_1254

14. 2-phenyl-1,3-propanediol monocarbamate:NAD+ oxidoreductase, EC 1.1.1.1
   NAD + 2-Phenyl-1,3-propanediol monocarbamate <=> H+ + NADH + 3-Carbamoyl-2-phenylpropionaldehyde  (cytosol)
   Genes: k141_3613_2393_1254

15. 4-hydroxy-5-phenyltetrahydro-1,3-oxazin-2-one:NAD+ oxidoreductase, EC 1.1.1.1
   NAD + 4-Hydroxy-5-phenyltetrahydro-1,3-oxazin-2-one <=> H+ + NADH + 5-Phenyl-1,3-oxazinane-2,4-dione  (cytosol)
   Genes: k141_3613_2393_1254

16. trans-3-Chloro-2-propene-1-ol:NAD+ oxidoreductase, EC 1.1.1.1
   NAD + trans-3-Chloro-2-propene-1-ol <=> H+ + NADH + 3-Chloroallyl aldehyde  (cytosol)
   Genes: k141_3613_2393_1254

17. cis-3-Chloro-2-propene-1-ol:NAD+ oxidoreductase, EC 1.1.1.1
   NAD + cis-3-Chloro-2-propene-1-ol <=> H+ + NADH + cis-3-Chloroallyl aldehyde  (cytosol)
   Genes: k141_3613_2393_1254

Genes: k141_3613_2393_1254, k141_3613_2396_1254